A KEGG organism pathway
Organism: Lipotes vexillifer (Yangtze River dolphin) (Eukaryotes > Animals > Mammals > Artiodactyla) (part 5 of 15)
Genes are placed on KEGG's reference pathway by orthology. The organism may not use every step.

Reaction sequence 46
(4) (GlcNAc)2 (Man)9 (Asn)1 <=> (GlcNAc)2 (Man)8 (Asn)1. H2O + G00011 <=> D-Mannose + G10694 (R06722, EC 3.2.1.209). Catalysed by endoplasmic reticulum Man9GlcNAc2 1,2-alpha-mannosidase: MAN1B1 (103086557).
(5) (GlcNAc)2 (Man)8 (Asn)1 <=> (GlcNAc)2 (Man)5 (Asn)1. G10694 + 3 H2O <=> G00012 + 3 D-Mannose (R12479, EC 3.2.1.113). Catalysed by mannosyl-oligosaccharide alpha-1,2-mannosidase: MAN1C1 (103070296), MAN1A2 (103087206), MAN1A1 (103087551).

Reaction sequence 47 (genes listed for only part of it)
(1) Keratan sulfate <=> (Gal)2 (GlcNAc)2 (S)3. Reaction R07805. No gene is listed for this step.
(2) (Gal)2 (GlcNAc)2 (S)3 <=> (Gal)2 (GlcNAc)2 (S)2. G01945 + H2O <=> G01977 + Sulfate (R07806, EC 3.1.6.4). Catalysed by N-acetylgalactosamine-6-sulfatase: GALNS (103068680).
(3) (Gal)2 (GlcNAc)2 (S)2 <=> (Gal)1 (GlcNAc)2 (S)2. G01977 + H2O <=> G13073 + D-Galactose (R07807, EC 3.2.1.23). Catalysed by beta-galactosidase: GLB1 (103088413).
(4) (Gal)1 (GlcNAc)2 (S)2 <=> (Gal)1 (GlcNAc)2 (S)1. G13073 + H2O <=> G13074 + Sulfate (R07808, EC 3.1.6.14). Catalysed by N-acetylglucosamine-6-sulfatase: GNS.
(5) (Gal)1 (GlcNAc)2 (S)1 <=> (Gal)1 (GlcNAc)1 (S)1. G13074 + H2O <=> G01391 + N-Acetyl-D-glucosamine (R07809, EC 3.2.1.52). Catalysed by hexosaminidase: HEXA (103081462), HEXB (103082425).
- Alternative to steps 4-5: (Gal)1 (GlcNAc)2 (S)2 <=> (Gal)1 (GlcNAc)1 (S)1. G13073 + H2O <=> G01391 + N-Acetyl-D-glucosamine 6-sulfate (R07810, EC 3.2.1.52). Catalysed by hexosaminidase: HEXA, HEXB.

Reaction sequence 48
(1) GTP <=> (8S)-3',8-Cyclo-7,8-dihydroguanosine 5'-triphosphate. GTP + S-Adenosyl-L-methionine + Reduced acceptor <=> (8S)-3',8-Cyclo-7,8-dihydroguanosine 5'-triphosphate + 5'-Deoxyadenosine + L-Methionine + Acceptor (R09394, EC 4.1.99.22). Catalysed by GTP 3',8-cyclase / cyclic pyranopterin monophosphate synthase: 103088827, MOCS1 (103089094).
(2) (8S)-3',8-Cyclo-7,8-dihydroguanosine 5'-triphosphate <=> Precursor Z. (8S)-3',8-Cyclo-7,8-dihydroguanosine 5'-triphosphate + H2O <=> Precursor Z + Diphosphate (R11372, EC 4.6.1.17). Catalysed by GTP 3',8-cyclase / cyclic pyranopterin monophosphate synthase: 103088827, MOCS1.
(3) Precursor Z <=> Molybdopterin. Precursor Z + 2 Thiocarboxy-[sulfur-carrier protein] <=> Molybdopterin + 2 Sulfur-carrier protein (R09395, EC 2.8.1.12). Catalysed by molybdopterin synthase catalytic subunit: MOCS2 (103085708).
(4) Molybdopterin <=> Adenylated molybdopterin. ATP + Molybdopterin <=> Diphosphate + Adenylated molybdopterin (R09726, EC 2.7.7.75). Catalysed by gephyrin: GPHN (103071899).
(5) Adenylated molybdopterin <=> Molybdoenzyme molybdenum cofactor. Adenylated molybdopterin + Molybdate <=> Molybdoenzyme molybdenum cofactor + AMP + H2O (R09735, EC 2.10.1.1). Catalysed by gephyrin: GPHN.

Reaction sequence 49
(1) GMP <=> Guanosine. GMP + H2O <=> Guanosine + Orthophosphate (R01227, EC 3.1.3.5). Catalysed by 5'-nucleotidase: NT5M, NT5C1B, NT5C2, NT5C, NT5C1A; 5'-nucleotidase: NT5E.
(2) Guanosine <=> Guanine. Guanosine + Orthophosphate <=> Guanine + alpha-D-Ribose 1-phosphate (R02147, EC 2.4.2.1). Catalysed by purine-nucleoside phosphorylase: PNP; purine-nucleoside/S-methyl-5'-thioadenosine phosphorylase / adenosine deaminase: LACC1.
(3) Guanine <=> Xanthine. Guanine + H2O <=> Xanthine + Ammonia (R01676, EC 3.5.4.3). Catalysed by guanine deaminase: GDA (103084037).
(4) Xanthine <=> Urate. Reaction R02103 (XDH), as in step 7 of reaction sequence 16. Alternatively: Reaction R02107 (XDH), as in step 7 of reaction sequence 16.

Reaction sequence 50
(1) L-Tyrosine <=> 3-Iodo-L-tyrosine. Hydroiodic acid + 3-Iodo-L-tyrosine <=> Iodine + L-Tyrosine (R03539, EC 1.11.1.8). Catalysed by thyroid peroxidase: TPO (103068590).
(2) 3-Iodo-L-tyrosine <=> 3,5-Diiodo-L-tyrosine. Hydroiodic acid + 3,5-Diiodo-L-tyrosine <=> 3-Iodo-L-tyrosine + Iodine (R03973, EC 1.11.1.8). Catalysed by thyroid peroxidase: TPO.
(3) 3,5-Diiodo-L-tyrosine <=> Triiodothyronine. 3-Iodo-L-tyrosine + 3,5-Diiodo-L-tyrosine + Hydrogen peroxide <=> Triiodothyronine + Dehydroalanine + 2 H2O (R03953, EC 1.11.1.8). Catalysed by thyroid peroxidase: TPO.
(4) From the product of step 2: 3,5-Diiodo-L-tyrosine <=> Thyroxine. 2 3,5-Diiodo-L-tyrosine + Hydrogen peroxide <=> Thyroxine + Dehydroalanine + 2 H2O (R03208, EC 1.11.1.8). Catalysed by thyroid peroxidase: TPO.

Reaction sequence 51
(1) L-Methionine <=> S-Adenosyl-L-methionine. Reaction R00177 (MAT2B, MAT1A, MAT2A), as in step 1 of reaction sequence 11.
(2) S-Adenosyl-L-methionine <=> S-Adenosyl-L-homocysteine. S-Adenosyl-L-methionine + DNA cytosine <=> S-Adenosyl-L-homocysteine + 5-Methylcytosine in DNA (R04858, EC 2.1.1.37). Catalysed by DNA (cytosine-5)-methyltransferase 1: DNMT1 (103078681); DNA (cytosine-5)-methyltransferase 3: DNMT3A (103077720).
(3) S-Adenosyl-L-homocysteine <=> L-Homocysteine. S-Adenosyl-L-homocysteine + H2O <=> Adenosine + L-Homocysteine (R00192, EC 3.13.2.1). Catalysed by adenosylhomocysteinase: AHCYL1 (103077044), AHCYL2 (103089234), AHCY (103090964).
(4) L-Serine + L-Homocysteine <=> L-Cystathionine. L-Serine + L-Homocysteine <=> L-Cystathionine + H2O (R01290, EC 4.2.1.22). Catalysed by cystathionine beta-synthase: CBS (103083927).

Reaction sequence 52
(1) IMP <=> N6-(1,2-Dicarboxyethyl)-AMP. GTP + IMP + L-Aspartate <=> GDP + Orthophosphate + N6-(1,2-Dicarboxyethyl)-AMP (R01135, EC 6.3.4.4). Catalysed by adenylosuccinate synthase: ADSS1 (103077088), ADSS2 (103080154).
(2) N6-(1,2-Dicarboxyethyl)-AMP <=> AMP. N6-(1,2-Dicarboxyethyl)-AMP <=> Fumarate + AMP (R01083, EC 4.3.2.2). Catalysed by adenylosuccinate lyase: ADSL.
(3) AMP => ADP. ATP + AMP <=> 2 ADP (R00127, EC 2.7.4.3). Catalysed by adenylate kinase: AK4 (103073520), AK2 (103075802), 103077831, AK5 (103084886), AK1 (103085412), AK7 (103087234), AK8 (103088720); adenylate kinase: AK6 (103091485); adenylate/nucleoside-diphosphate kinase: AK9. Alternatively: Nucleoside triphosphate + AMP <=> NDP + ADP (R00333, EC 2.7.4.10). Catalysed by nucleoside-triphosphate--adenylate kinase: AK3 (103076093).
(4) ADP <=> ATP. ATP + NDP <=> ADP + Nucleoside triphosphate (R00331, EC 2.7.4.6). Catalysed by nucleoside-diphosphate kinase: NME7, NME3, NME2, NME1, NME4, NME6; adenylate/nucleoside-diphosphate kinase: AK9.

Reaction sequence 53
(1) 1-Phosphatidyl-D-myo-inositol <=> 1-Phosphatidyl-1D-myo-inositol 4-phosphate. ATP + 1-Phosphatidyl-D-myo-inositol <=> ADP + 1-Phosphatidyl-1D-myo-inositol 4-phosphate (R03361, EC 2.7.1.67). Catalysed by phosphatidylinositol 4-kinase A: PI4KA (103090987); phosphatidylinositol 4-kinase type 2: PI4K2B (103079357), PI4K2A (103088904); phosphatidylinositol 4-kinase B: PI4KB (103083237).
(2) 1-Phosphatidyl-1D-myo-inositol 4-phosphate <=> 1-Phosphatidyl-D-myo-inositol 4,5-bisphosphate. ATP + 1-Phosphatidyl-1D-myo-inositol 4-phosphate <=> ADP + 1-Phosphatidyl-D-myo-inositol 4,5-bisphosphate (R03469, EC 2.7.1.68). Catalysed by 1-phosphatidylinositol-4-phosphate 5-kinase: PIP5K1C (103080867), PIP5K1A (103081872), PIP5K1B (103084474); phosphatidylinositol-4-phosphate 5-kinase-like protein 1: PIP5KL1 (103086445).
(3) 1-Phosphatidyl-D-myo-inositol 4,5-bisphosphate <=> D-myo-Inositol 1,4,5-trisphosphate. 1-Phosphatidyl-D-myo-inositol 4,5-bisphosphate + H2O <=> D-myo-Inositol 1,4,5-trisphosphate + 1,2-Diacyl-sn-glycerol (R03435, EC 3.1.4.11). Catalysed by phosphatidylinositol phospholipase C, gamma-1: PLCG1 (103068930); phosphatidylinositol phospholipase C, delta: PLCD1 (103073047), PLCD3 (103080679), PLCD4 (103081712); phosphatidylinositol phospholipase C, beta: PLCB4 (103078639), PLCB1 (103079287), PLCB3 (103083884), PLCB2 (103086280); phosphatidylinositol phospholipase C, gamma-2: PLCG2 (103070997); phosphatidylinositol phospholipase C, epsilon: PLCE1 (103080930); phosphatidylinositol phospholipase C, zeta: PLCZ1 (103075635); phosphatidylinositol phospholipase C, eta: PLCH1 (103073865), PLCH2 (103081277).
(4) D-myo-Inositol 1,4,5-trisphosphate <=> 1D-myo-Inositol 1,3,4,5-tetrakisphosphate. ATP + D-myo-Inositol 1,4,5-trisphosphate <=> ADP + 1D-myo-Inositol 1,3,4,5-tetrakisphosphate (R03433, EC 2.7.1.127). Catalysed by 1D-myo-inositol-triphosphate 3-kinase: ITPKA (103069291), ITPKB (103072234), ITPKC (103076007).

Reaction sequence 54
(1) 1D-myo-Inositol 1,3,4,5-tetrakisphosphate <=> 1D-myo-Inositol 1,3,4-trisphosphate. 1D-myo-Inositol 1,3,4,5-tetrakisphosphate + H2O <=> 1D-myo-Inositol 1,3,4-trisphosphate + Orthophosphate (R03430, EC 3.1.3.56). Catalysed by inositol polyphosphate 5-phosphatase INPP5A: INPP5A (103088886); inositol polyphosphate 5-phosphatase INPP5J/K: INPP5K (103086449), INPP5J (103089080).
(2) 1D-myo-Inositol 1,3,4-trisphosphate <=> D-myo-Inositol 3,4-bisphosphate. 1D-myo-Inositol 1,3,4-trisphosphate + H2O <=> D-myo-Inositol 3,4-bisphosphate + Orthophosphate (R03427, EC 3.1.3.57). Catalysed by inositol polyphosphate 1-phosphatase: INPP1 (103071146).
(3) D-myo-Inositol 3,4-bisphosphate <=> 1D-myo-Inositol 3-phosphate. D-myo-Inositol 3,4-bisphosphate + H2O <=> 1D-myo-Inositol 3-phosphate + Orthophosphate (R04372, EC 3.1.3.66). Catalysed by inositol polyphosphate-4-phosphatase: INPP4A (103074180), INPP4B (103086012).
(4) 1D-myo-Inositol 3-phosphate <=> myo-Inositol. 1D-myo-Inositol 3-phosphate + H2O <=> myo-Inositol + Orthophosphate (R01187, EC 3.1.3.25). Catalysed by myo-inositol-1(or 4)-monophosphatase: IMPA2 (103071405), IMPA1 (103090505).

Reaction sequence 55
(1) [Protein]-L-serine <=> (Xyl)1 (Ser)1. UDP-D-xylose + [Protein]-L-serine <=> UDP + G00154 (R05925, EC 2.4.2.26). Catalysed by protein xylosyltransferase: XYLT2 (103071417), XYLT1 (103077954).
(2) (Xyl)1 (Ser)1 <=> (Gal)1 (Xyl)1 (Ser)1. UDP-D-galactose + G00154 <=> UDP + G00155 (R05926, EC 2.4.1.133). Catalysed by xylosylprotein 4-beta-galactosyltransferase: B4GALT7 (103085357).
(3) (Gal)1 (Xyl)1 (Ser)1 <=> (Gal)2 (Xyl)1 (Ser)1. UDP-D-galactose + G00155 <=> UDP + G00156 (R05927, EC 2.4.1.134). Catalysed by galactosylxylosylprotein 3-beta-galactosyltransferase: B3GALT6 (103085660).
(4) (Gal)2 (Xyl)1 (Ser)1 <=> (Gal)2 (GlcA)1 (Xyl)1 (Ser)1. UDP-D-glucuronate + G00156 <=> UDP + G00157 (R05928, EC 2.4.1.135). Catalysed by galactosylgalactosylxylosylprotein 3-beta-glucuronosyltransferase 3: B3GAT3 (103078862).

Reaction sequence 56
(1) L-Tryptophan <=> 5-Hydroxy-L-tryptophan. Tetrahydrobiopterin + L-Tryptophan + Oxygen <=> 5-Hydroxy-L-tryptophan + Dihydrobiopterin + H2O (R01814, EC 1.14.16.4). Catalysed by tryptophan 5-monooxygenase: TPH1 (103083324), TPH2 (103087968).
(2) 5-Hydroxy-L-tryptophan <=> Serotonin. 5-Hydroxy-L-tryptophan <=> Serotonin + CO2 (R02701, EC 4.1.1.28). Catalysed by aromatic-L-amino-acid/L-tryptophan decarboxylase: DDC.
(3) Serotonin <=> N-Acetylserotonin. Acetyl-CoA + Serotonin <=> CoA + N-Acetylserotonin (R02911, EC 2.3.1.87). Catalysed by arylalkylamine N-acetyltransferase: AANAT (103071739).
(4) N-Acetylserotonin <=> Melatonin. S-Adenosyl-L-methionine + N-Acetylserotonin <=> S-Adenosyl-L-homocysteine + Melatonin (R03130, EC 2.1.1.4). Catalysed by acetylserotonin O-methyltransferase: ASMT (103086659).

Reaction sequence 57 (genes listed for only part of it)
(1) L-Histidine <=> Urocanate. L-Histidine <=> Urocanate + Ammonia (R01168, EC 4.3.1.3). Catalysed by histidine ammonia-lyase: HAL (103072203).
(2) Urocanate <=> 4-Imidazolone-5-propanoate. 4-Imidazolone-5-propanoate <=> Urocanate + H2O (R02914, EC 4.2.1.49). Catalysed by urocanate hydratase: UROC1 (103084458).
(3) 4-Imidazolone-5-propanoate <=> N-Formimino-L-glutamate. 4-Imidazolone-5-propanoate + H2O <=> N-Formimino-L-glutamate (R02288, EC 3.5.2.7). Catalysed by imidazolonepropionase: AMDHD1 (103072662).
(4) N-Formimino-L-glutamate <=> N-Formyl-L-glutamate. Reaction R02286. No gene is listed for this step.
(5) N-Formyl-L-glutamate <=> L-Glutamate. Reaction R00525. No gene is listed for this step.
- Alternative to steps 4-5: N-Formimino-L-glutamate <=> L-Glutamate. 5-Formiminotetrahydrofolate + L-Glutamate <=> Tetrahydrofolate + N-Formimino-L-glutamate (R02287, EC 2.1.2.5). Catalysed by glutamate formiminotransferase / formiminotetrahydrofolate cyclodeaminase: FTCD (103077712).

Reaction sequence 58
(1) Glycine + Lipoylprotein <=> [Protein]-S8-aminomethyldihydrolipoyllysine + CO2 (R03425, EC 1.4.4.2). Catalysed by glycine cleavage system P protein (glycine dehydrogenase): GLDC (103077978).
(2) [Protein]-S8-aminomethyldihydrolipoyllysine + Tetrahydrofolate <=> Dihydrolipoylprotein + 5,10-Methylenetetrahydrofolate + Ammonia (R04125, EC 2.1.2.10). Catalysed by glycine cleavage system T protein (aminomethyltransferase): AMT (103075868).
(3) Dihydrolipoylprotein <=> Lipoylprotein. Dihydrolipoylprotein + NAD+ <=> Lipoylprotein + NADH + H+ (R03815, EC 1.8.1.4). Catalysed by dihydrolipoyl dehydrogenase: DLD.
(4) From the substrate of step 2: Glycine + Tetrahydrofolate <=> Ammonia + 5,10-Methylenetetrahydrofolate. Glycine + Tetrahydrofolate + NAD+ <=> 5,10-Methylenetetrahydrofolate + Ammonia + CO2 + NADH + H+ (R01221, EC 1.4.1.27). Catalysed by glycine cleavage system P protein (glycine dehydrogenase): GLDC; dihydrolipoyl dehydrogenase: DLD; glycine cleavage system T protein (aminomethyltransferase): AMT; glycine cleavage system H protein: 103069940, 103079520.

Reaction sequence 59
(1) D-Galactose <=> alpha-D-Galactose (R10619, EC 5.1.3.3). Catalysed by aldose 1-epimerase: GALM (103081349).
(2) alpha-D-Galactose <=> alpha-D-Galactose 1-phosphate. ATP + alpha-D-Galactose <=> ADP + alpha-D-Galactose 1-phosphate (R01092, EC 2.7.1.6). Catalysed by galactokinase: GALK1 (103076902).
(3) alpha-D-Galactose 1-phosphate + UDP-glucose <=> UDP-alpha-D-galactose + D-Glucose 1-phosphate. UDP-glucose + alpha-D-Galactose 1-phosphate <=> D-Glucose 1-phosphate + UDP-alpha-D-galactose (R00955, EC 2.7.7.12). Catalysed by UDPglucose--hexose-1-phosphate uridylyltransferase: GALT (103073849).
(4) UDP-alpha-D-galactose <=> UDP-glucose. UDP-glucose <=> UDP-alpha-D-galactose (R00291, EC 5.1.3.2). Catalysed by UDP-glucose 4-epimerase: GALE (103079780).

Reaction sequence 60
(1) N-Acylsphingosine <=> Galactosylceramide. UDP-alpha-D-galactose + N-Acylsphingosine <=> UDP + Galactosylceramide (R01500, EC 2.4.1.47). Catalysed by ceramide galactosyltransferase: UGT8 (103073438).
(2) Galactosylceramide <=> Sulfatide. 3'-Phosphoadenylyl sulfate + Galactosylceramide <=> Adenosine 3',5'-bisphosphate + Sulfatide (R04017, EC 2.8.2.11). Catalysed by galactosylceramide sulfotransferase: GAL3ST1 (103089977).
(3) New starting compound: 1-Alkyl-2-acylglycerol <=> Galactosyl-1-alkyl-2-acylglycerol. 1-Alkyl-2-acylglycerol + UDP-alpha-D-galactose <=> Galactosyl-1-alkyl-2-acylglycerol + UDP (R10804, EC 2.4.1.47). Catalysed by ceramide galactosyltransferase: UGT8.
(4) Galactosyl-1-alkyl-2-acylglycerol <=> Seminolipid. 3'-Phosphoadenylyl sulfate + Galactosyl-1-alkyl-2-acylglycerol <=> Adenosine 3',5'-bisphosphate + Seminolipid (R10805, EC 2.8.2.11). Catalysed by galactosylceramide sulfotransferase: GAL3ST1.

Reaction sequence 61 (genes listed for only part of it)
(1) Dermatan sulfate <=> (GalNAc)2 (GlcA)1 (LIdoA)1 (S)3. Reaction R07820. No gene is listed for this step.
(2) (GalNAc)2 (GlcA)1 (LIdoA)1 (S)3 <=> (GalNAc)2 (GlcA)1 (LIdoA)1 (S)2. G13041 + H2O <=> G13042 + Sulfate (R07821, EC 3.1.6.13). Catalysed by iduronate 2-sulfatase: IDS.
(3) (GalNAc)2 (GlcA)1 (LIdoA)1 (S)2 <=> (GalNAc)2 (GlcA)1 (S)2. G13042 + H2O <=> G12336 + L-Iduronic acid (R07822, EC 3.2.1.76). Catalysed by L-iduronidase: IDUA.
(4) (GalNAc)2 (GlcA)1 (S)2 <=> (GalNAc)2 (GlcA)1 (S)1. G12336 + H2O <=> G13043 + Sulfate (R07823, EC 3.1.6.12). Catalysed by arylsulfatase B: ARSB (103080763).
(5) (GalNAc)2 (GlcA)1 (S)1 <=> DWA-2. G13043 + H2O <=> DWA-2 + N-Acetylgalactosamine (R07824, EC 3.2.1.35). Catalysed by hyaluronoglucosaminidase: HYAL3 (103071921), HYAL1 (103072374), HYAL2 (103073012), SPAM1 (103082114), HYAL4 (103082392).

Reaction sequence 62
(1) Acetyl-CoA <=> Malonyl-CoA. ATP + Acetyl-CoA + HCO3- <=> ADP + Orthophosphate + Malonyl-CoA (R00742, EC 6.4.1.2). Catalysed by acetyl-CoA carboxylase / biotin carboxylase 2: ACACB (103089998); acetyl-CoA carboxylase / biotin carboxylase 1: ACACA (103091411).
(2) Malonyl-CoA <=> Malonyl-[acyl-carrier protein]. Malonyl-CoA + Acyl-carrier protein <=> CoA + Malonyl-[acyl-carrier protein] (R01626, EC 2.3.1.39, 2.3.1.85). Catalysed by [acyl-carrier-protein] S-malonyltransferase: MCAT (103087079); fatty acid synthase, animal type: FASN.
(3) From the substrate of step 1: Acetyl-CoA <=> Acetyl-[acyl-carrier protein]. Acetyl-CoA + Acyl-carrier protein <=> CoA + Acetyl-[acyl-carrier protein] (R01624, EC 2.3.1.85). Catalysed by fatty acid synthase, animal type: FASN.
(4) Acetyl-[acyl-carrier protein] + Malonyl-[acyl-carrier protein] <=> Acetoacetyl-[acp]. Reaction R04355 (FASN, OXSM), as in step 1 of reaction sequence 1.

Reaction sequence 63
(1) sn-Glycerol 3-phosphate <=> 1-Acyl-sn-glycerol 3-phosphate. sn-Glycerol 3-phosphate + Acyl-CoA <=> 1-Acyl-sn-glycerol 3-phosphate + CoA (R00851, EC 2.3.1.15). Catalysed by glycerol-3-phosphate O-acyltransferase 1/2: GPAM (103085677), GPAT2 (103090283); glycerol-3-phosphate O-acyltransferase 3/4: GPAT3 (103084832), GPAT4 (103090395).
(2) 1-Acyl-sn-glycerol 3-phosphate <=> Phosphatidate. Phosphatidate + CoA <=> 1-Acyl-sn-glycerol 3-phosphate + Acyl-CoA (R02241, EC 2.3.1.51). Catalysed by lysophosphatidate acyltransferase: 103080863, 103089330, AGPAT1 (103091658); lysocardiolipin and lysophospholipid acyltransferase: LCLAT1 (103083471); lysophospholipid acyltransferase 1/2: MBOAT2 (103088641), MBOAT1 (103090171); lysophosphatidic acid acyltransferase / lysophosphatidylinositol acyltransferase: AGPAT4 (103072754), AGPAT3 (103082200); lysophosphatidiate acyltransferase: AGPAT5 (103075414).
(3) Phosphatidate <=> 1,2-Diacyl-sn-glycerol. Phosphatidate + H2O <=> 1,2-Diacyl-sn-glycerol + Orthophosphate (R02239, EC 3.1.3.4). Catalysed by phospholipid phosphatase: PLPP3 (103068920), PLPP1 (103077334), PLPP2 (103089367); phosphatidate phosphatase LPIN: LPIN3 (103069680), LPIN1 (103079861), LPIN2 (103087645).
(4) 1,2-Diacyl-sn-glycerol <=> Triacylglycerol. Triacylglycerol + CoA <=> 1,2-Diacyl-sn-glycerol + Acyl-CoA (R02251, EC 2.3.1.20). Catalysed by diacylglycerol O-acyltransferase 1: DGAT1 (103073062); diacylglycerol O-acyltransferase 2: DGAT2 (103075069).

Reaction sequence 64
(1) D-Fructose 6-phosphate <=> D-Glucosamine 6-phosphate. L-Glutamine + D-Fructose 6-phosphate <=> L-Glutamate + D-Glucosamine 6-phosphate (R00768, EC 2.6.1.16). Catalysed by glutamine---fructose-6-phosphate transaminase (isomerizing): GFPT1 (103073495), GFPT2 (103088668).
(2) D-Glucosamine 6-phosphate <=> N-Acetyl-D-glucosamine 6-phosphate. Acetyl-CoA + D-Glucosamine 6-phosphate <=> CoA + N-Acetyl-D-glucosamine 6-phosphate (R02058, EC 2.3.1.4). Catalysed by glucosamine-phosphate N-acetyltransferase: GNPNAT1 (103081079), 103090762.
(3) N-Acetyl-D-glucosamine 6-phosphate <=> N-Acetyl-alpha-D-glucosamine 1-phosphate (R08193, EC 5.4.2.3). Catalysed by phosphoacetylglucosamine mutase: PGM3 (103069586).
(4) N-Acetyl-alpha-D-glucosamine 1-phosphate <=> UDP-N-acetyl-alpha-D-glucosamine. UTP + N-Acetyl-alpha-D-glucosamine 1-phosphate <=> Diphosphate + UDP-N-acetyl-alpha-D-glucosamine (R00416, EC 2.7.7.23). Catalysed by UDP-N-acetylglucosamine/UDP-N-acetylgalactosamine diphosphorylase: UAP1L1 (103077824), UAP1 (103084606).

Reaction sequence 65
(1) L-Ornithine <=> L-Glutamate 5-semialdehyde. L-Ornithine + 2-Oxoglutarate <=> L-Glutamate 5-semialdehyde + L-Glutamate (R00667, EC 2.6.1.13). Catalysed by ornithine--oxo-acid transaminase: OAT (103087607).
(2) L-Glutamate 5-semialdehyde <=> (S)-1-Pyrroline-5-carboxylate. L-Glutamate 5-semialdehyde <=> (S)-1-Pyrroline-5-carboxylate + H2O (R03314). Non-enzymatic.
(3) (S)-1-Pyrroline-5-carboxylate <=> L-Proline. L-Proline + NAD+ <=> (S)-1-Pyrroline-5-carboxylate + NADH + H+ (R01248, EC 1.5.1.2). Catalysed by pyrroline-5-carboxylate reductase: PYCR2 (103072941), PYCR3 (103078302), PYCR1 (103080604). Alternatively: L-Proline + NADP+ <=> (S)-1-Pyrroline-5-carboxylate + NADPH + H+ (R01251, EC 1.5.1.2). Catalysed by pyrroline-5-carboxylate reductase: PYCR2, PYCR3, PYCR1.
(4) L-Proline <=> (S)-1-Pyrroline-5-carboxylate. L-Proline + Quinone <=> (S)-1-Pyrroline-5-carboxylate + Hydroquinone (R01253, EC 1.5.5.2). Catalysed by proline dehydrogenase: PRODH (103083508).

Reaction sequence 66
(1) C22970 <=> C22971. C22970 + H2O <=> C22971 + Hexadecanoic acid (R13398, EC 3.-.-.-). Catalysed by GPI inositol-deacylase: PGAP1 (103075675).
(2) C22971 <=> C22963. C22971 + H2O <=> C22963 + Ethanolamine phosphate (R13399, EC 3.1.-.-). Catalysed by ethanolamine phosphate phosphodiesterase: MPPE1 (103071134).
(3) C22963 <=> C22964. C22963 + H2O <=> C22964 + Unsaturated fatty acid (R13394, EC 3.1.1.-). Catalysed by post-GPI attachment to proteins factor 3: PGAP3 (103075206).
(4) C22964 <=> C22965. C22964 + Stearoyl-CoA <=> C22965 + CoA (R13396, EC 2.3.1.-). Catalysed by post-GPI attachment to proteins factor 2: PGAP2 (103084534).

Reaction sequence 67
(1) 3-Phospho-D-glycerate <=> 3-Phosphonooxypyruvate. 3-Phospho-D-glycerate + NAD+ <=> 3-Phosphonooxypyruvate + NADH + H+ (R01513, EC 1.1.1.95). Catalysed by D-3-phosphoglycerate dehydrogenase / 2-oxoglutarate reductase: PHGDH (103083319).
(2) 3-Phosphonooxypyruvate <=> O-Phospho-L-serine. O-Phospho-L-serine + 2-Oxoglutarate <=> 3-Phosphonooxypyruvate + L-Glutamate (R04173, EC 2.6.1.52). Catalysed by phosphoserine aminotransferase: PSAT1 (103068385).
(3) O-Phospho-L-serine <=> L-Serine. O-Phospho-L-serine + H2O <=> L-Serine + Orthophosphate (R00582, EC 3.1.3.3). Catalysed by phosphoserine phosphatase: PSPH (103070183).

Reaction sequence 68
(1) L-Glutamate <=> 4-Aminobutanoate. L-Glutamate <=> 4-Aminobutanoate + CO2 (R00261, EC 4.1.1.15). Catalysed by glutamate decarboxylase: GAD1 (103075027), GAD2 (103086675).
(2) 4-Aminobutanoate <=> Succinate semialdehyde. 4-Aminobutanoate + 2-Oxoglutarate <=> Succinate semialdehyde + L-Glutamate (R01648, EC 2.6.1.19). Catalysed by 4-aminobutyrate aminotransferase / (S)-3-amino-2-methylpropionate transaminase: ABAT (103074294).
(3) Succinate semialdehyde <=> Succinate. Succinate semialdehyde + NAD+ + H2O <=> Succinate + NADH + H+ (R00713, EC 1.2.1.24). Catalysed by succinate-semialdehyde dehydrogenase: ALDH5A1 (103088365).

Reaction sequence 69
(1) Dimethylallyl diphosphate + Isopentenyl diphosphate <=> Geranyl diphosphate. Dimethylallyl diphosphate + Isopentenyl diphosphate <=> Diphosphate + Geranyl diphosphate (R01658, EC 2.5.1.1). Catalysed by farnesyl diphosphate synthase: FDPS (103088735); geranylgeranyl diphosphate synthase, type III: GGPS1 (103083669).
(2) Geranyl diphosphate + Isopentenyl diphosphate <=> trans,trans-Farnesyl diphosphate. Geranyl diphosphate + Isopentenyl diphosphate <=> Diphosphate + trans,trans-Farnesyl diphosphate (R02003, EC 2.5.1.10). Catalysed by farnesyl diphosphate synthase: FDPS; geranylgeranyl diphosphate synthase, type III: GGPS1.
(3) trans,trans-Farnesyl diphosphate + Isopentenyl diphosphate <=> Geranylgeranyl diphosphate. trans,trans-Farnesyl diphosphate + Isopentenyl diphosphate <=> Diphosphate + Geranylgeranyl diphosphate (R02061, EC 2.5.1.29). Catalysed by geranylgeranyl diphosphate synthase, type III: GGPS1.

Reaction sequence 70
(1) 1D-myo-Inositol 1,3,4-trisphosphate <=> 1D-myo-Inositol 1,3,4,6-tetrakisphosphate. ATP + 1D-myo-Inositol 1,3,4-trisphosphate <=> ADP + 1D-myo-Inositol 1,3,4,6-tetrakisphosphate (R03429, EC 2.7.1.159). Catalysed by inositol-1,3,4-trisphosphate 5/6-kinase / inositol-tetrakisphosphate 1-kinase: ITPK1 (103084508).
(2) 1D-myo-Inositol 1,3,4,6-tetrakisphosphate <=> 1D-myo-Inositol 1,3,4,5,6-pentakisphosphate. ATP + 1D-myo-Inositol 1,3,4,6-tetrakisphosphate <=> ADP + 1D-myo-Inositol 1,3,4,5,6-pentakisphosphate (R03478, EC 2.7.1.140). Catalysed by inositol-polyphosphate multikinase: IPMK (103080830).
(3) 1D-myo-Inositol 1,3,4,5,6-pentakisphosphate <=> Phytic acid. Phytic acid + ADP <=> 1D-myo-Inositol 1,3,4,5,6-pentakisphosphate + ATP (R05202, EC 2.7.1.158). Catalysed by inositol-pentakisphosphate 2-kinase: IPPK (103081103).

Reaction sequence 71
(1) (Gal)2 (GlcA)1 (Xyl)1 (Ser)1 <=> (Gal)2 (GalNAc)1 (GlcA)1 (Xyl)1 (Ser)1. UDP-N-acetyl-D-galactosamine + G00157 <=> UDP + G00158 (R05929, EC 2.4.1.174). Catalysed by chondroitin sulfate N-acetylgalactosaminyltransferase 1/2: CSGALNACT2 (103069443), CSGALNACT1 (103084873).
(2) (Gal)2 (GalNAc)1 (GlcA)1 (Xyl)1 (Ser)1 <=> (Gal)2 (GalNAc)1 (GlcA)2 (Xyl)1 (Ser)1. UDP-D-glucuronate + G00158 <=> UDP + G00159 (R05931, EC 2.4.1.226). Catalysed by chondroitin polymerizing factor: CHPF (103069960); chondroitin polymerizing factor 2: CHPF2 (103081746); chondroitin sulfate synthase: CHSY3 (103072590), CHSY1 (103082442), 103083412.
(3) (Gal)2 (GalNAc)1 (GlcA)2 (Xyl)1 (Ser)1 <=> (Gal)2 (GalNAc)2 (GlcA)2 (Xyl)1 (Ser)1. UDP-N-acetyl-D-galactosamine + G00159 <=> UDP + G00160 (R05932, EC 2.4.1.175). Catalysed by chondroitin polymerizing factor: CHPF; chondroitin sulfate synthase: CHSY3, CHSY1, 103083412.

Reaction sequence 72
(1) (Gal)2 (GlcA)1 (Xyl)1 (Ser)1 <=> (Gal)2 (GlcA)1 (GlcNAc)1 (Xyl)1 (Ser)1. UDP-N-acetyl-D-glucosamine + G00157 <=> UDP + G00162 (R05930, EC 2.4.1.223). Catalysed by alpha-1,4-N-acetylglucosaminyltransferase EXTL2: EXTL2 (103089228); alpha-1,4-N-acetylglucosaminyltransferase EXTL3: EXTL3 (103078702).
(2) (Gal)2 (GlcA)1 (GlcNAc)1 (Xyl)1 (Ser)1 <=> (Gal)2 (GlcA)2 (GlcNAc)1 (Xyl)1 (Ser)1. UDP-D-glucuronate + G00162 <=> UDP + G00163 (R05935, EC 2.4.1.225). Catalysed by glucuronyl/N-acetylglucosaminyl transferase EXT1: EXT1 (103078738); glucuronyl/N-acetylglucosaminyl transferase EXT2: EXT2 (103091009).
(3) (Gal)2 (GlcA)2 (GlcNAc)1 (Xyl)1 (Ser)1 <=> (Gal)2 (GlcA)2 (GlcNAc)2 (Xyl)1 (Ser)1. UDP-N-acetyl-D-glucosamine + G00163 <=> UDP + G00164 (R05936, EC 2.4.1.224). Catalysed by alpha-1,4-N-acetylglucosaminyltransferase EXTL1: EXTL1 (103068452); alpha-1,4-N-acetylglucosaminyltransferase EXTL3: EXTL3.

Reaction sequence 73
(1) L-Arginine <=> Guanidinoacetate. L-Arginine + Glycine <=> L-Ornithine + Guanidinoacetate (R00565, EC 2.1.4.1). Catalysed by glycine amidinotransferase: GATM (103073454).
(2) Guanidinoacetate <=> Creatine. S-Adenosyl-L-methionine + Guanidinoacetate <=> S-Adenosyl-L-homocysteine + Creatine (R01883, EC 2.1.1.2). Catalysed by guanidinoacetate N-methyltransferase: GAMT (103069008).
(3) Creatine <=> Phosphocreatine. ATP + Creatine <=> ADP + Phosphocreatine (R01881, EC 2.7.3.2). Catalysed by creatine kinase: CKMT2 (103069811), CKMT1B (103079457), CKB (103081944); creatine kinase M-type: CKM (103077736).
(4) Phosphocreatine <=> Creatinine. Phosphocreatine <=> Creatinine + Orthophosphate (R07420). Non-enzymatic.

Reaction sequence 74
(1) Cholic acid <=> Choloyl-CoA. ATP + Cholic acid + CoA <=> AMP + Diphosphate + Choloyl-CoA (R02794, EC 6.2.1.7). Catalysed by solute carrier family 27 (fatty acid transporter), member 5: SLC27A5 (103086085).
(2) Choloyl-CoA <=> Taurocholate. Choloyl-CoA + Taurine <=> CoA + Taurocholate (R03720, EC 2.3.1.65). Catalysed by bile acid-CoA:amino acid N-acyltransferase: 103081315, BAAT (103082496).
(3) From the product of step 1: Choloyl-CoA <=> Glycocholate. Choloyl-CoA + Glycine <=> CoA + Glycocholate (R03718, EC 2.3.1.65). Catalysed by bile acid-CoA:amino acid N-acyltransferase: 103081315, BAAT.

Reaction sequence 75
(1) L-Glutamate <=> L-Glutamyl 5-phosphate. ATP + L-Glutamate <=> ADP + L-Glutamyl 5-phosphate (R00239, EC 2.7.2.11). Catalysed by delta-1-pyrroline-5-carboxylate synthetase: ALDH18A1 (103083754).

The pathway described above: Metabolic pathways - Lipotes vexillifer (Yangtze River dolphin)
KEGG pathway lve01100
